Methionine and cysteine metabolism in Enterococcus faecium 9730219 1
Subsystem of AGORA2 Enterococcus faecium 9730219 1, a genome-scale metabolic model of Enterococcus faecium 9730219 1, version 2.01. It holds 12 reactions and 18 genes.

1. S-adenosylhomocysteine nucleosidase reversible, EC 3.2.2.9
   S-Adenosyl-L-homocysteine + H2O <=> Adenine + S-Ribosyl-L-homocysteine  (cytosol)
   Genes: SG7_RS10435 and SG7_RS10435
   MetaNetX MNXR579

2. S-ribosylhomocysteine cleavage enzyme, EC 4.4.1.21
   S-Ribosyl-L-homocysteine => 4,5-dihydroxy-2,3-pentanedione + L-homocysteine  (cytosol)
   Genes: SG7_RS10740
   MetaNetX MNXR4623

3. Cystathionine Beta-Synthase, EC 4.2.1.22
   L-homocysteine + L-serine => L-cystathionine + H2O  (cytosol)
   Genes: 1157429.3.1587_8.peg or 1157429.3.878_5.peg
   Rhea 10115; KEGG R01290; MetaNetX MNXR97019

4. Cystathionine G-Lyase, EC 4.4.1.1
   L-cystathionine + H2O => 2-Oxobutanoate + L-cysteine + Ammonium  (cytosol)
   Genes: SG7_RS10735
   Rhea 14008; KEGG R01001; MetaNetX MNXR97012

5. Cysteine Desulfhydrase, EC 4.4.1.1
   L-cysteine + H2O => Hydrogen sulfide + Ammonium + Pyruvate  (cytosol)
   Genes: SG7_RS10735 or SG7_RS14055
   MetaNetX MNXR82085

6. cysteine synthase, EC 2.5.1.47
   O-Acetyl-L-serine + Hydrogen sulfide => Acetate + L-cysteine + H+  (cytosol)
   Genes: 1157429.3.1587_8.peg or 1157429.3.878_5.peg
   MetaNetX MNXR30965

7. cysteine synthase (Thiosulfate), EC 2.5.1.47
   O-Acetyl-L-serine + Reduced thioredoxin + thiosulfate(2-) <=> Acetate + L-cysteine + H+ + Sulfite + Oxidized thioredoxin  (cytosol)
   Genes: SG7_RS07295
   MetaNetX MNXR82091

8. L-methionine-S-oxide reductase, reversible, EC 1.8.4.13, 1.8.4.14
   L-Methionine Sulfoxide + Reduced thioredoxin <=> H2O + L-methionine + Oxidized thioredoxin  (cytosol)
   Genes: SG7_RS08190 or SG7_RS04600 or SG7_RS13835
   MetaNetX MNXR83306

9. Methionine Adenosyltransferase, EC 2.5.1.6
   ATP + H2O + L-methionine => S-Adenosyl-L-methionine + phosphate + Diphosphate  (cytosol)
   Genes: SG7_RS13005
   Rhea 21083; KEGG R00177; MetaNetX MNXR101407

10. 5 methyltetrahydropteroyltriglutamate homocysteine S methyltransferase, EC 2.1.1.14
   5 Methyltetrahydropteroyltri L glutamate + L-homocysteine => L-methionine + Tetrahydropteroyltri L glutamate  (cytosol)
   Genes: 1157429.3.1375_20.peg or 1157429.3.582_20.peg
   MetaNetX MNXR7613

11. Serine acetyltransferase (EC 2.3.1.30)
   Acetyl-CoA + L-serine => O-Acetyl-L-serine + CoA  (cytosol)
   Genes: 1157429.3.1580_3.peg or 1157429.3.2475_1.peg or 1157429.3.2496_2.peg
   MetaNetX MNXR4808

12. L-Serine Ammonia-Lyase Ec:4.3.1.17
   L-serine => Ammonium + Pyruvate  (cytosol)
   Genes: SG7_RS15005 and SG7_RS15010
   MetaNetX MNXR84190

Genes: SG7_RS10435, SG7_RS10735, SG7_RS14055, 1157429.3.1587_8.peg, 1157429.3.878_5.peg, SG7_RS07295, SG7_RS13005, SG7_RS08190, SG7_RS04600, SG7_RS13835, 1157429.3.1375_20.peg, 1157429.3.582_20.peg, SG7_RS10740, 1157429.3.1580_3.peg, 1157429.3.2475_1.peg, 1157429.3.2496_2.peg, SG7_RS15005, SG7_RS15010